The Consensus Genome-Scale Metabolic Model of Yeast (hongzhonglu/digital_cell_course): One carbon pool by folate
Organism: Saccharomyces cerevisiae S288C
6 reactions and 8 genes.

1. 5,10-methylenetetrahydrofolate reductase (NADPH) (r_0080), EC 1.5.1.20
   5,10-methylenetetrahydrofolate + H+ + NADPH → 5-methyltetrahydrofolate + NADP(+)  (cytoplasm)
   Genes: MET13 or MET12
   Evidence: PMID 21623372
   Note: model.S(601,63) curated (PR #222)

2. methylenetetrahydrofolate dehydrogenase (NADP) (r_0732), EC 1.5.1.5, 3.5.4.9, 6.3.4.3
   5,10-methylenetetrahydrofolate + NADP(+) ⇌ 5,10-methenyl-THF + NADPH  (cytoplasm)
   Genes: ADE3

3. methenyltetrahydrofolate cyclohydrolase (r_0725), EC 1.5.1.5, 3.5.4.9, 6.3.4.3
   5,10-methenyl-THF + H2O ⇌ 10-formyl-THF + H+  (cytoplasm)
   Genes: ADE3

4. formate-tetrahydrofolate ligase (r_0446), EC 1.5.1.5, 3.5.4.9, 6.3.4.3
   ATP + formate + THF ⇌ 10-formyl-THF + ADP + phosphate  (cytoplasm)
   Genes: ADE3
   Evidence: PMID 10871621, 1916088, 8852837

5. methylenetetrahydrofolate dehydrogenase (NAD) (r_0731), EC 1.5.1.15
   5,10-methylenetetrahydrofolate + NAD → 5,10-methenyl-THF + NADH  (cytoplasm)
   Genes: MTD1

6. tetrahydrofolate aminomethyltransferase (r_1030), EC 1.4.4.2, 1.8.1.4, 2.1.2.10
   5,10-methenyl-THF + H2O → 5-formyltetrahydrofolic acid + H+  (mitochondrion)
   Genes: GCV3 and GCV1 and LPD1 and GCV2

Genes: MET13, MET12, ADE3, MTD1, GCV3, GCV1, LPD1, GCV2